Pantothenate and CoA biosynthesis in an organism or community that the file does not name
Subsystem of 1496.17315.PATRIC.KEGGprot.bhi (csbl/cdifficile_diet_interactions), a genome-scale metabolic model of an organism or community that the file does not name. It holds 13 reactions and 13 genes.
The model file names no subsystems; reactions are grouped by the subsystem or pathway that their identifiers have in BiGG, VMH, KEGG or MetaCyc, so a group may be only a fragment of its pathway.
The model names genes by KEGG entries, such as cdf:CD630_15660. These are probably homologs, not this organism's own genes.

1. Acetolactate Synthase (rxn33164_c), EC 2.2.1.6
   2 Pyruvate + H+ => ALCTT + CO2  (cytosol)
   Genes: cdf:CD630_15660

2. 2,3-Dihydroxy-3-Methylbutanoate:Nadp+ Oxidoreductase (Isomerizing) (rxn33637_c), EC 1.1.1.86
   NADPH + H+ + ALCTT <=> 2,3-Dihydroxy-isovalerate + NADP  (cytosol)
   Genes: cdc:CD196_1436

3. 2,3-Dihydroxy-3-methylbutanoate hydro-lyase (rxn32553_c), EC 4.2.1.9
   2,3-Dihydroxy-isovalerate => H2O + 3-Methyl-2-oxobutanoate  (cytosol)
   Genes: cdc:CD196_1884

4. 3-CH3-2-OXOBUTANOATE-OH-CH3-XFER-RXN (rxn30578_c), EC 2.1.2.11
   H2O + 3-Methyl-2-oxobutanoate + 5-10-Methylenetetrahydrofolate <=> 2-Dehydropantoate + Tetrahydrofolate  (cytosol)
   Genes: cdc:CD196_1385 or cdf:CD630_15130

5. (R)-Pantoate:NADP+ 2-oxidoreductase (rxn37906_c), EC 1.1.1.169
   Pantoate + NADP <=> NADPH + H+ + 2-Dehydropantoate  (cytosol)
   Genes: cdf:CD630_01880

6. ATP:pantothenate 4'-phosphotransferase (rxn02128_c), EC 2.7.1.33, 2.7.1.34
   Pantetheine + ATP <=> Phosphopantetheine + ADP + H+  (cytosol)
   Genes: cdc:CD196_3346

7. Pantetheine-Phosphate Adenylyltransferase (rxn32643_c), EC 2.7.7.3
   ATP + Phosphopantetheine => PPi + Dephospho-CoA  (cytosol)
   Genes: cdf:CD630_25580

8. Dephospho-Coa Kinase (rxn33067_c), EC 2.7.1.24
   ATP + Dephospho-CoA => ADP + CoA + H+  (cytosol)
   Genes: cdc:CD196_0987 or svi:Svir_25920

9. ATP:pantothenate 4'-phosphotransferase (rxn12510_c), EC 2.7.1.33
   PAN + ATP <=> ADP + H+ + 4-phosphopantothenate  (cytosol)
   Genes: cdc:CD196_3346

10. (R)-4'-Phosphopantothenate:L-Cysteine Ligase (rxn09177_c), EC 6.3.2.5
   4-phosphopantothenate + CTP + L-Cysteine => CMP + PPi + 2 H+ + (R)-4'-Phosphopantothenoyl-L-cysteine  (cytosol)
   Genes: cdf:CD630_25870 or gac:GACE_1883

11. N-[(R)-4'-Phosphopantothenoyl]-L-cysteine carboxy-lyase (rxn02341_c), EC 4.1.1.36
   (R)-4'-Phosphopantothenoyl-L-cysteine + H+ => Phosphopantetheine + CO2  (cytosol)
   Genes: cdf:CD630_25870 or gac:GACE_1883

12. ATP:pantothenate 4'-phosphotransferase (rxn03047_c), EC 2.7.1.33
   N-Pantothenoylcysteine + ATP <=> ADP + H+ + (R)-4'-Phosphopantothenoyl-L-cysteine  (cytosol)
   Genes: cdc:CD196_3346

13. CoA:apo-[acyl-carrier-protein] pantetheinephosphotransferase (rxn06023_c), EC 2.7.8.-, 2.7.8.7
   apo-ACP + CoA <=> Adenosine 3-5-bisphosphate + ACP  (cytosol)
   Genes: cdc:CD196_3256

Genes: cdf:CD630_25870, gac:GACE_1883, cdc:CD196_1385, cdf:CD630_15130, cdf:CD630_15660, cdf:CD630_01880, cdc:CD196_1436, cdc:CD196_3346, cdc:CD196_1884, cdc:CD196_3256, cdf:CD630_25580, cdc:CD196_0987, svi:Svir_25920